Draft network from ecol: Inorganic Ion Transport and Metabolism
Organism: Ralstonia pseudosolanacearum GMI1000
79 reactions and 35 genes.
The model file names no subsystems; reactions are grouped by the subsystem or pathway that their identifiers have in BiGG, VMH, KEGG or MetaCyc, so a group may be only a fragment of its pathway.

- Sulfate [periplasm] + ATP [cytoplasm] + H2O [cytoplasm] → H+ [cytoplasm] + ADP [cytoplasm] + Sulfate [cytoplasm] + Phosphate [cytoplasm]. sulfate transport via ABC system (periplasm) (EC 3.6.3.25), encoded by (RSp0106 and no_ortholog and RSp1144) or (RSc1345 and RSc1347 and RSc1346 and no_ortholog) or (RSc1345 and RSc1336 and RSc1347 and RSc1346).
- ATP [cytoplasm] + tungstate [periplasm] + H2O [cytoplasm] → ADP [cytoplasm] + tungstate [cytoplasm] + H+ [cytoplasm] + Phosphate [cytoplasm]. tungstate transport via ABC system (periplasm) (EC 3.6.3.55), encoded by RSp0106 and no_ortholog and RSp1144.
- H+ [periplasm] + selenite [periplasm] → H+ [cytoplasm] + selenite [cytoplasm]. selenite transport via proton symport (periplasm), encoded by RSc1345 and RSc1347 and RSc1346 and no_ortholog.
- selenite + 2 H+ + 4 Reduced glutathione → Selenodiglutathione + Oxidized glutathione + 3 H2O in the cytoplasm. selenate glutathione reductase, no gene assigned.
- H+ + Selenodiglutathione + NADPH → Reduced glutathione + Glutathiolselenolate + NADP+ in the cytoplasm. selenate glutathione reductase II, no gene assigned.
- Glutathiolselenolate + NADPH → Reduced glutathione + NADP+ + Selenide in the cytoplasm. selenate glutathione reductase III, no gene assigned.
- H2O [cytoplasm] + ferroxamine [periplasm] + ATP [cytoplasm] → Phosphate [cytoplasm] + H+ [cytoplasm] + ferroxamine [cytoplasm] + ADP [cytoplasm]. ferroxamine transport via ABC system (periplasm), encoded by RSc2398 and no_ortholog and no_ortholog.
- H2O [cytoplasm] + Hg2+ [cytoplasm] + ATP [cytoplasm] → Phosphate [cytoplasm] + ADP [cytoplasm] + Hg2+ [periplasm] + H+ [cytoplasm]. Mercury (Hg+2) ABC transporter (periplasm), encoded by RSp0319.
- Cu2+ [cytoplasm] + ATP [cytoplasm] + H2O [cytoplasm] → ADP [cytoplasm] + Phosphate [cytoplasm] + H+ [cytoplasm] + Cu2+ [periplasm]. Copper (Cu+2) ABC transporter (periplasm) (EC 3.6.3, 3.6.3.4), encoded by RSp0319.
- H+ [periplasm] + Cadmium [cytoplasm] → Cadmium [periplasm] + H+ [cytoplasm]. cadmium (Cd+2) transport out via proton antiport (periplasm), encoded by (no_ortholog) or (RSc3077).
- Sulfate [periplasm] + H+ [periplasm] → Sulfate [cytoplasm] + H+ [cytoplasm]. sulfate transport in via proton symport (periplasm to cytoplasm), encoded by RSp0113.
- Thiosulfate [periplasm] + H2O [cytoplasm] + ATP [cytoplasm] → H+ [cytoplasm] + ADP [cytoplasm] + Phosphate [cytoplasm] + Thiosulfate [cytoplasm]. thiosulfate transport via ABC system (periplasm) (EC 3.6.3.25), encoded by (RSc1345 and RSc1347 and RSc1346 and no_ortholog) or (RSc1345 and RSc1336 and RSc1347 and RSc1346).
- H+ [periplasm] + Phosphate [periplasm] ⇌ H+ [cytoplasm] + Phosphate [cytoplasm]. phosphate reversible transport via symport (periplasm), encoded by (RSc1313) or (no_ortholog).
- magnesium [periplasm] + 2 H+ [cytoplasm] ⇌ magnesium [cytoplasm] + 2 H+ [periplasm]. magnesium (Mg+2) transport in/out via proton antiport (periplasm), no gene assigned.
- ferric 2,3-dihydroxybenzoylserine → Fe3+ + 2,3-dihydroxybenzoylserine in the cytoplasm. release of Fe(III) from ferric 2,3-dihydroxybenzoylserine, no gene assigned.
- H+ [periplasm] + Enterochelin [periplasm] → Enterochelin [extracellular] + H+ [cytoplasm]. enterochelin transport (secretion periplasm), encoded by RSc0695.
- Zinc [cytoplasm] + H2O [cytoplasm] + ATP [cytoplasm] → H+ [cytoplasm] + Phosphate [cytoplasm] + Zinc [periplasm] + ADP [cytoplasm]. Zinc (Zn+2) ABC transporter, efflux (periplasm) (EC 3.6.3.5), encoded by RSp0319.
- Phosphate [periplasm] + H2O [cytoplasm] + ATP [cytoplasm] → H+ [cytoplasm] + ADP [cytoplasm] + 2 Phosphate [cytoplasm]. phosphate transport via ABC system (uptake, periplasm) (EC 3.6.3.27), encoded by RSc1532 and RSc1531 and RSc1530 and RSc1529.
- Reduced FMN + Isethionic acid + O2 → Sulfite + Glycolaldehyde + H2O + H+ + FMN in the cytoplasm. FMNH2-dependent monooxygenase (EC 1.14.14.5), encoded by RSc1339.
- Hydrogen sulfide + 2 O2 → Sulfate + 2 H+ in the cytoplasm. Hydrogen sulfide oxidation, no gene assigned.
- O2 + ethanesulfonate + Reduced FMN → Acetaldehyde + H2O + FMN + Sulfite + H+ in the cytoplasm. FMNH2-dependent monooxygenase (ethanesulfonate), encoded by RSc1339.
- Reduced FMN + butanesulfonate + O2 → Sulfite + H+ + H2O + Butanal + FMN in the cytoplasm. FMNH2-dependent monooxygenase (butanesulfonate) (EC 1.14.14.5), encoded by RSc1339.
- Reduced FMN + methanesulfonate + O2 → H2O + FMN + Formaldehyde + H+ + Sulfite in the cytoplasm. FMNH2-dependent monooxygenase (methanesulfonate) (EC 1.14.14.34, 1.14.14.5, 1.14.14.), encoded by RSc1339.
- Reduced FMN + O2 + sulfoacetate → H+ + Glyoxylate + Sulfite + FMN + H2O in the cytoplasm. FMNH2-dependent monooxygenase (sulfoacetate), encoded by RSc1339.
- ATP [cytoplasm] + H2O [cytoplasm] + Molybdate [periplasm] → Phosphate [cytoplasm] + H+ [cytoplasm] + ADP [cytoplasm] + Molybdate [cytoplasm]. molybdate transport via ABC system (periplasm) (EC 3.6.3.29), encoded by (RSp0106 and no_ortholog and RSp1144) or (RSc1345 and RSc1347 and RSc1346 and no_ortholog) or (RSc1345 and RSc1336 and RSc1347 and RSc1346).
- Fe(III)hydroxamate [periplasm] + ATP [cytoplasm] + H2O [cytoplasm] → Phosphate [cytoplasm] + ADP [cytoplasm] + H+ [cytoplasm] + Fe(III)hydroxamate [cytoplasm]. ferric-dicitrate transport via ABC system (periplasm), encoded by RSc2398 and no_ortholog and no_ortholog.
- Reduced FMN + 2 Fe(III)hydroxamate → FMN + 2 Fe(III)hydoxamate, unloaded + 2 Fe2+ + 2 H+ in the cytoplasm. Fe(III)hydroxamate reductase, no gene assigned.
- Fe2+ [cytoplasm] + H+ [periplasm] → H+ [cytoplasm] + Fe2+ [periplasm]. iron (Fe+2) transport out via proton antiport (periplasm), encoded by RSc3077.
- Fe2+ [periplasm] + H+ [periplasm] → H+ [cytoplasm] + Fe2+ [cytoplasm]. iron (II) transport in via proton symport (periplasm), encoded by RSp0520.
- H2O [cytoplasm] + ATP [cytoplasm] + Fe2+ [periplasm] → Phosphate [cytoplasm] + Fe2+ [cytoplasm] + ADP [cytoplasm] + H+ [cytoplasm]. iron (II) transport via ABC system (periplasm), encoded by RSp0251.
- O2 + 4 H+ + 4 Fe2+ → 4 Fe3+ + 2 H2O in the periplasm. ferroxidase (EC 1.16.3.1), encoded by RSp0656.
- Fe3+ [periplasm] + H2O [cytoplasm] + ATP [cytoplasm] → Fe3+ [cytoplasm] + Phosphate [cytoplasm] + H+ [cytoplasm] + ADP [cytoplasm]. iron (III) transport via ABC system (periplasm to cytoplasm) (EC 3.6.3.30), no gene assigned.
- Fe(III)hydoxamate, unloaded [cytoplasm] + H+ [periplasm] → H+ [cytoplasm] + Fe(III)hydoxamate, unloaded [periplasm]. Fe(III)hydroxamate unloaded secretion, no gene assigned.
- Fe(III)hydoxamate, unloaded [periplasm] + H+ [periplasm] → H+ [cytoplasm] + Fe(III)hydoxamate, unloaded [extracellular]. Fe(III)hydroxamate unloaded secretion (extracellular), no gene assigned.
- Reduced riboflavin + 2 Fe(III)hydroxamate → 2 Fe(III)hydoxamate, unloaded + 2 H+ + 2 Fe2+ + Riboflavin in the cytoplasm. Fe(III)hydroxamate reductase, no gene assigned.
- 2 Fe(III)hydroxamate + FADH2 → 2 H+ + FAD + 2 Fe(III)hydoxamate, unloaded + 2 Fe2+ in the cytoplasm. Fe(III)hydroxamate reductase, no gene assigned.
- FADH2 + 2 Fe-enterobactin → FAD + 2 Fe2+ + 2 Enterochelin + 2 H+ in the cytoplasm. Fe-enterobactin reduction (Fe(III)-unloading), no gene assigned.
- Reduced riboflavin + 2 Fe-enterobactin → Riboflavin + 2 H+ + 2 Fe2+ + 2 Enterochelin in the cytoplasm. Fe-enterobactin reduction (Fe(III)-unloading), no gene assigned.
- 2 Fe-enterobactin + Reduced FMN → 2 Fe2+ + FMN + 2 H+ + 2 Enterochelin in the cytoplasm. Fe-enterobactin reduction (Fe(III)-unloading), no gene assigned.
- Cadmium [cytoplasm] + H2O [cytoplasm] + ATP [cytoplasm] → Cadmium [periplasm] + Phosphate [cytoplasm] + ADP [cytoplasm] + H+ [cytoplasm]. Cadmium (Cd+2) ABC transporter (periplasm) (EC 3.6.3.3, 3.6.3.46), encoded by RSp0319.
- ATP [cytoplasm] + H2O [cytoplasm] + Ferrichrome [periplasm] → ADP [cytoplasm] + Ferrichrome [cytoplasm] + Phosphate [cytoplasm] + H+ [cytoplasm]. ferrichrome transport via ABC system (periplasm) (EC 3.6.3.34), encoded by RSc2398 and no_ortholog and no_ortholog.
- 2 Ferrichrome + Reduced riboflavin → 2 Ferrichrome minus Fe(III) + Riboflavin + 2 Fe2+ + 2 H+ in the cytoplasm. Ferrichrome reductase, no gene assigned.
- Ferrichrome minus Fe(III) [cytoplasm] + H+ [periplasm] → Ferrichrome minus Fe(III) [periplasm] + H+ [cytoplasm]. ferrichrome (minus Fe) secretion (to periplasm), no gene assigned.
- H+ [periplasm] + Ferrichrome minus Fe(III) [periplasm] → Ferrichrome minus Fe(III) [extracellular] + H+ [cytoplasm]. ferrichrome (minus Fe) secretion (to extracellular), no gene assigned.
- 2 Ferrichrome + Reduced FMN → 2 H+ + 2 Ferrichrome minus Fe(III) + FMN + 2 Fe2+ in the cytoplasm. Ferrichrome reductase, no gene assigned.
- FADH2 + 2 Ferrichrome → 2 Ferrichrome minus Fe(III) + 2 Fe2+ + 2 H+ + FAD in the cytoplasm. Ferrichrome reductase, no gene assigned.
- Cu+ [cytoplasm] + H2O [cytoplasm] + ATP [cytoplasm] → Cu+ [periplasm] + ADP [cytoplasm] + H+ [cytoplasm] + Phosphate [cytoplasm]. Copper (Cu +1) ABC transporter (periplasm) (EC 3.6.3.54), encoded by RSc3348.
- 4 H+ + O2 + 4 Cu+ → 4 Cu2+ + 2 H2O in the periplasm. Cuprous Oxidase (Cu+1) (EC 1.16.3), encoded by RSp0656.
- magnesium [periplasm] → magnesium [cytoplasm]. magnesium (+2) transport in via diffusion, encoded by RSc2774.
- H+ [cytoplasm] + 2 Chloride [periplasm] → 2 Chloride [cytoplasm] + H+ [periplasm]. chloride transport out via proton antiport (2:1) (periplasm), encoded by (RSp0020) or (no_ortholog).
- Reduced FMN + 2 coprogen → 2 H+ + 2 Fe2+ + 2 coprogen unloaded (no Fe(III)) + FMN in the cytoplasm. coprogen(Fe(III)) reductase, no gene assigned.
- H+ [periplasm] + coprogen unloaded (no Fe(III)) [cytoplasm] → H+ [cytoplasm] + coprogen unloaded (no Fe(III)) [periplasm]. coprogen unloaded secretion, no gene assigned.
- H+ [periplasm] + coprogen unloaded (no Fe(III)) [periplasm] → H+ [cytoplasm] + coprogen unloaded (no Fe(III)) [extracellular]. coprogen unloaded secretion (extracellular), no gene assigned.
- FADH2 + 2 coprogen → 2 coprogen unloaded (no Fe(III)) + 2 H+ + 2 Fe2+ + FAD in the cytoplasm. coprogen(Fe(III)) reductase, no gene assigned.
- Reduced riboflavin + 2 coprogen → 2 H+ + 2 Fe2+ + 2 coprogen unloaded (no Fe(III)) + Riboflavin in the cytoplasm. coprogen(Fe(III)) reductase, no gene assigned.
- Zinc [cytoplasm] + H+ [periplasm] → H+ [cytoplasm] + Zinc [periplasm]. zinc (Zn+2) transport out via proton antiport (periplasm), encoded by (no_ortholog) or (RSc3077).
- H+ [periplasm] + Mn2+ [cytoplasm] → Mn2+ [periplasm] + H+ [cytoplasm]. manganese (Mn+2) transport out via proton antiport (periplasm), encoded by (no_ortholog) or (RSc3077).
- 2 Aerobactin + FADH2 → 2 H+ + 2 aerobactin minus Fe3 + 2 Fe2+ + FAD in the cytoplasm. aerobactin reductase, no gene assigned.
- aerobactin minus Fe3 [cytoplasm] + H+ [periplasm] → aerobactin minus Fe3 [periplasm] + H+ [cytoplasm]. aerobactin secretion (to periplasm), no gene assigned.
- 2 Aerobactin + Reduced riboflavin → Riboflavin + 2 H+ + 2 Fe2+ + 2 aerobactin minus Fe3 in the cytoplasm. aerobactin reductase, no gene assigned.
- 2 Aerobactin + Reduced FMN → FMN + 2 H+ + 2 aerobactin minus Fe3 + 2 Fe2+ in the cytoplasm. aerobactin reductase, no gene assigned.
- Ammonium [periplasm] ⇌ Ammonium [cytoplasm]. ammonia reversible transport (periplasm), encoded by (no_ortholog) or (RSc0343).
- Selenate [periplasm] + 2 H+ [periplasm] → Selenate [cytoplasm] + 2 H+ [cytoplasm]. selenate transport via proton symport (periplasm), encoded by RSc1345 and RSc1347 and RSc1346 and no_ortholog.
- Selenate + Menaquinol 8 → selenite + H2O + Menaquinone 8 in the cytoplasm. selenate reductase, encoded by no_ortholog and RSc2372 and no_ortholog and no_ortholog.
- Hg2+ [cytoplasm] + H+ [periplasm] → Hg2+ [periplasm] + H+ [cytoplasm]. mercury (Hg+2) transport out via proton antiport (periplasm), encoded by RSc3077.
- H+ [extracellular] + silver [cytoplasm] → H+ [cytoplasm] + silver [extracellular]. silver transport out via proton antiport, encoded by RSp0928 and no_ortholog and RSp0927 and RSc0009.
- ferroxamine minus Fe(3) [cytoplasm] + H+ [periplasm] → ferroxamine minus Fe(3) [periplasm] + H+ [cytoplasm]. ferroxamine (minus Fe3) secretion (to periplasm), no gene assigned.
- H+ [periplasm] + ferroxamine minus Fe(3) [periplasm] → H+ [cytoplasm] + ferroxamine minus Fe(3) [extracellular]. ferroxamine (minus Fe3) secretion (to extracellular), no gene assigned.
- Co2+ [periplasm] → Co2+ [cytoplasm]. cobalt transport in via permease (no H+), encoded by (no_ortholog) or (RSc2774).
- Co2+ [cytoplasm] + H+ [periplasm] → H+ [cytoplasm] + Co2+ [periplasm]. cobalt (Co+2) transport out via proton antiport (periplasm), encoded by (no_ortholog) or (RSc3077).
- H2O [cytoplasm] + Co2+ [cytoplasm] + ATP [cytoplasm] → H+ [cytoplasm] + ADP [cytoplasm] + Phosphate [cytoplasm] + Co2+ [periplasm]. Cobalt (Co+2) ABC transporter (periplasm), encoded by RSp0319.
- H+ [periplasm] + nickel [cytoplasm] → nickel [periplasm] + H+ [cytoplasm]. nickle (Ni+2) transport out via proton antiport (periplasm), encoded by (no_ortholog) or (RSc3077).
- nickel [periplasm] → nickel [cytoplasm]. nickel (+2) transport in via permease (no H+), encoded by RSc2774.
- nickel [cytoplasm] + ATP [cytoplasm] + H2O [cytoplasm] → nickel [periplasm] + ADP [cytoplasm] + Phosphate [cytoplasm] + H+ [cytoplasm]. Nickle (Ni+2) ABC transporter (periplasm) (EC 3.6.3.24), encoded by RSp0319.
- H2O [cytoplasm] + potassium [periplasm] + ATP [cytoplasm] → potassium [cytoplasm] + Phosphate [cytoplasm] + ADP [cytoplasm] + H+ [cytoplasm]. Potassium ABC transporter (periplasm) (EC 3.6.3.10, 3.6.3.12), encoded by (RSc3384 and RSc3383 and RSc3382) or (no_ortholog and RSc3384 and RSc3383 and RSc3382).
- H+ [periplasm] + potassium [cytoplasm] → potassium [periplasm] + H+ [cytoplasm]. potassium transport out via proton antiport (periplasm), encoded by (no_ortholog) or (RSc3096) or (no_ortholog) or (no_ortholog).
- potassium [periplasm] + H+ [periplasm] → H+ [cytoplasm] + potassium [cytoplasm]. potassium transport in via proton symport (periplasm), encoded by (no_ortholog and no_ortholog and no_ortholog) or (RSc1621) or (no_ortholog and no_ortholog and no_ortholog) or (no_ortholog).
- Nitrite [cytoplasm] + Nitrate [periplasm] → Nitrate [cytoplasm] + Nitrite [periplasm]. nitrate transport in via nitrite antiport (periplasm), encoded by (RSp0973) or (no_ortholog).
- H+ [periplasm] + Nitrite [periplasm] ⇌ Nitrite [cytoplasm] + H+ [cytoplasm]. nitrite transport in via proton symport, reversible (periplasm), encoded by (RSp0973) or (no_ortholog).